AGORA2 Lachnoclostridium nov ERR171273, a genome-scale metabolic model of Lachnoclostridium nov ERR171273: subsystems with one or two reactions
Reactions are grouped by the subsystem they have in other AGORA2 strains.

- 4-nitrophenyl phosphate(2-) + Water → proton + hydrogenphosphate + 4-Hydroxynitrobenzene, p-Nitrophenol in the cytoplasm. 4-Nitrophenyl phosphate phosphohydrolase (EC 3.1.3.1, 3.1.3.2, 3.1.3.41), encoded by ERR171273.contigs.RAST.CDS.2509.
Subsystem: Aminobenzoate degradation

- D-arabino-6-Phospho-hex-3-ulose ⇌ D-Fructose 6-phosphate in the cytoplasm. 6-phospho-3-hexuloisomerase (EC 5.3.1.27), encoded by ERR171273.contigs.RAST.CDS.3230 or ERR171273.contigs.RAST.CDS.2451.
Subsystem: Methane metabolism

- acyl carrier protein + Acetyl-CoA ⇌ Acetyl-ACP + Coenzyme A in the cytoplasm. Acetyl Coenzyme A Acp Transacylase (EC 2.3.1.38), encoded by ERR171273.contigs.RAST.CDS.1988 and ERR171273.contigs.RAST.CDS.1993.
- acyl carrier protein + Malonyl-CoA ⇌ Coenzyme A + Malonyl-[acyl-carrier protein] in the cytoplasm. Malonyl Coenzyme A-Acp Transacylase (EC 2.3.1.85), encoded by ERR171273.contigs.RAST.CDS.1990.
Subsystem: Fatty acid oxidation

- (R)-Acetoin + Coenzyme A + Nicotinamide adenine dinucleotide ⇌ Acetaldehyde + Acetyl-CoA + proton + Nicotinamide adenine dinucleotide - reduced in the cytoplasm. acetoin dehydrogenase complex (EC 2.3.1.190), encoded by unknown gene and ERR171273.contigs.RAST.CDS.876 and unknown genes.
Subsystem: Butanoate metabolism

- L-cysteinylglycine + Water → L-cysteine + Glycine in the cytoplasm. Alanyl Aminopeptidase (Cys-Gly) (EC 3.4.11.1, 3.4.11.2, 3.4.11.23, 3.4.13.-, 3.4.13.18), encoded by ERR171273.contigs.RAST.CDS.2481 or ERR171273.contigs.RAST.CDS.1893 or ERR171273.contigs.RAST.CDS.1011 or ERR171273.contigs.RAST.CDS.2205 or ERR171273.contigs.RAST.CDS.622.
- L-cysteinylglycine + L-glutamate → Reduced glutathione + Water in the cytoplasm. Gamma-glutamyltransferase (EC 2.3.2.2), no gene assigned.
Subsystem: Glutathione metabolism

- Holocarboxylase (biotin covalent bound to Lys residue of apoC) + ATP + Bicarbonate → ADP + Carboxybiotin-carboxyl-carrier protein + proton + hydrogenphosphate in the cytoplasm. biotin-carboxyl-carrier-protein:carbon-dioxide ligase (ADP-forming), encoded by unknown gene and ERR171273.contigs.RAST.CDS.1985 and ERR171273.contigs.RAST.CDS.1987 and ERR171273.contigs.RAST.CDS.3130.
- S-Adenosyl-L-methionine + Dethiobiotin + Sulfur → Biotin + 5-Deoxyadenosine + proton + L-methionine in the cytoplasm. Biotin synthase (EC 2.8.1.6), encoded by ERR171273.contigs.RAST.CDS.1742.
Subsystem: Biotin metabolism

- 2-Carboxy-2,5-dihydro-5-oxofuran-2-acetate + proton → 5-Oxo-4,5-dihydrofuran-2-acetate + Carbon dioxide in the cytoplasm. 4-carboxymuconolactone decarboxylase (EC 4.1.1.44), encoded by ERR171273.contigs.RAST.CDS.9.
Subsystem: Benzoate degradation

- dTTP + D-Glucose 1-phosphate + proton → dTDP-glucose(2-) + Diphosphate in the cytoplasm. Glucose-1-Phosphate Thymidylyltransferase (EC 2.7.7.24), encoded by ERR171273.contigs.RAST.CDS.2751.
- dTDP-glucose(2-) → dTDP-4-dehydro-6-deoxy-alpha-D-glucose(2-) + Water in the cytoplasm. DTDPglucose 4, 6-Dehydratase (EC 4.2.1.46), encoded by ERR171273.contigs.RAST.CDS.2752.
Subsystem: Nucleotide sugar metabolism

- ATP + L-glutamate + tRNA (Glu) → AMP + L-Glutamyl-tRNA(Glu) + Diphosphate in the cytoplasm. Glutamyl-tRNA synthetase (EC 6.1.1.17), encoded by ERR171273.contigs.RAST.CDS.1123.
Subsystem: tRNA Charging

- GTP + Water → 7,8-dihydroneopterin 3-triphosphate(4-) + Formate + proton in the cytoplasm. GTP Cyclohydrolase I (EC 3.5.4.16), encoded by ERR171273.contigs.RAST.CDS.2875.
Subsystem: Tetrahydrobiopterin metabolism

- myo-inositol + Nicotinamide adenine dinucleotide → 2-Inosose + proton + Nicotinamide adenine dinucleotide - reduced in the cytoplasm. inositol 2 dehydrogenase (EC 1.1.1.18), encoded by ERR171273.contigs.RAST.CDS.3206.
Subsystem: Inositol phosphate metabolism

- Isopentenyl diphosphate ⇌ Dimethylallyl diphosphate in the cytoplasm. Isopentenyl-Diphosphate D-Isomerase (EC 5.3.3.2), encoded by ERR171273.contigs.RAST.CDS.2210.
Subsystem: Squalene and cholesterol synthesis

- Water + Diphosphate → proton + 2 hydrogenphosphate in the cytoplasm. Inorganic Diphosphatase (EC 3.6.1.1), encoded by ERR171273.contigs.RAST.CDS.2898.
Subsystem: Oxidative phosphorylation

- L-Ribulose 5-phosphate ⇌ D-xylulose 5-phosphate(2-) in the cytoplasm. L-ribulose-phosphate 4-epimerase (EC 5.1.3.4), encoded by ERR171273.contigs.RAST.CDS.1646 or ERR171273.contigs.RAST.CDS.3064.
- ATP + L-xylulose ⇌ ADP + proton + L-Xylulose 1-phosphate in the cytoplasm. Rhamnulokinase (EC 2.7.1.5), encoded by ERR171273.contigs.RAST.CDS.2049.
Subsystem: Pentose and glucuronate interconversions

- ATP + Lipoate ⇌ lipoyl-AMP(1-) + Diphosphate in the cytoplasm. RE1944 (EC 2.3.1.65), encoded by ERR171273.contigs.RAST.CDS.2911.
Subsystem: Lipoate metabolism

- ATP + Water + Selenide → AMP + hydrogenphosphate + Selenophosphate in the cytoplasm. Selenophosphate Synthase (EC 2.7.9.3), encoded by ERR171273.contigs.RAST.CDS.1935.
Subsystem: Selenoamino acid metabolism

- 2 proton + 2 superoxide → Hydrogen peroxide + O2 in the cytoplasm. Superoxide Dismutase (EC 1.15.1.1), encoded by ERR171273.contigs.RAST.CDS.974.
- Hydrogen peroxide + Reduced thioredoxin → 2 Water + Oxidized thioredoxin in the cytoplasm. hydrogen peroxide reductase (thioredoxin) (EC 1.11.1.7), encoded by ERR171273.contigs.RAST.CDS.460 or ERR171273.contigs.RAST.CDS.1114 or ERR171273.contigs.RAST.CDS.3031.
Subsystem: ROS detoxification

- dTDP-4-dehydro-6-deoxy-L-mannose(2-) + proton + Nicotinamide adenine dinucleotide phosphate - reduced ⇌ dTDP-L-rhamnose + Nicotinamide adenine dinucleotide phosphate in the cytoplasm. dTDP-4-dehydrorhamnose reductase, reversible (EC 1.1.1.133), encoded by ERR171273.contigs.RAST.CDS.2189 or ERR171273.contigs.RAST.CDS.2753.
Subsystem: Lipopolysaccharide biosynthesis

- proton + Nicotinamide adenine dinucleotide phosphate - reduced + Oxidized thioredoxin ⇌ Nicotinamide adenine dinucleotide phosphate + Reduced thioredoxin in the cytoplasm. Thioredoxin reductase (EC 1.8.1.9), encoded by ERR171273.contigs.RAST.CDS.1036 or ERR171273.contigs.RAST.CDS.1113 or ERR171273.contigs.RAST.CDS.774.
Subsystem: Sulfur metabolism